Cyanoamino acid metabolism - Campylobacter coli 76339
KEGG pathway ccol00460
Organism: Campylobacter coli 76339 (Prokaryotes > Bacteria > Campylobacterota > Campylobacter)
Projected from a reference pathway through KEGG orthologs, so not all of it need apply to this organism.
Class: Metabolism > Metabolism of other amino acids

[Reactions]
* alpha-Aminopropiononitrile => Alanine. alpha-Aminopropiononitrile + 2 H2O <=> Alanine + Ammonia (R03542, EC 3.5.5.1). Catalysed by nitrilase: BN865_10750.
* gamma-Amino-gamma-cyanobutanoate => Glutamate. gamma-Amino-gamma-cyanobutanoate + 2 H2O <=> Glutamate + Ammonia (R01887, EC 3.5.5.1). Catalysed by nitrilase: BN865_10750.
* L-Asparagine => L-Aspartate. L-Asparagine + H2O <=> L-Aspartate + Ammonia (R00485, EC 3.5.1.1). Catalysed by L-asparaginase: BN865_04050.
* 3-Cyano-L-alanine => gamma-Glutamyl-beta-cyanoalanine. 3-Cyano-L-alanine + L-Glutamate <=> gamma-Glutamyl-beta-cyanoalanine + H2O (R03970, EC 2.3.2.2). Catalysed by gamma-glutamyltranspeptidase / glutathione hydrolase: BN865_04090c.
* 3-Aminopropiononitrile => gamma-Glutamyl-beta-aminopropiononitrile. 3-Aminopropiononitrile + L-Glutamate <=> gamma-Glutamyl-beta-aminopropiononitrile + H2O (R03971, EC 2.3.2.2). Catalysed by gamma-glutamyltranspeptidase / glutathione hydrolase: BN865_04090c.
* Glycine <=> L-Serine. 5,10-Methylenetetrahydrofolate + Glycine + H2O <=> Tetrahydrofolate + L-Serine (R00945, EC 2.1.2.1). Catalysed by glycine hydroxymethyltransferase: BN865_00230c.
